A KEGG organism pathway
Organism: Solibacillus silvestris DSM 12223 (Prokaryotes > Bacteria > Bacilli > Solibacillus)
The steps and any description are KEGG's general ones. This genome's genes are matched to them by orthology.

[Interactions and regulation (reference wiring, genes placed by orthology)]
- Key: -> activation, -| inhibition, => induced expression, =| repressed expression, --- binding, -+- dissociation, ..> indirect effect, -/- lost interaction, ... state change.
- Orthophosphate is linked to SOLI23_12315 [phoR] (relation type not given)
- SOLI23_12315 [phoR] -> SOLI23_12320 [phoB1] (phosphorylation)
- SOLI23_12320 [phoB1] => SOLI23_09950 [ALP]
- SOLI23_06130 [comX] -> SOLI23_06125 [comP]
- SOLI23_06125 [comP] -> SOLI23_06120 [comA] (phosphorylation)
- SOLI23_02050 [degS] -> SOLI23_02055 [degU] (phosphorylation)
- Potassium cation -> SOLI23_19080 [kdpD]
- SOLI23_16510 [desK] -> SOLI23_16505 [desR] (phosphorylation)
- SOLI23_16505 [desR] => SOLI23_16515 [FAD6]
- SOLI23_04535 [liaR] => SOLI23_04555 [liaI]; SOLI23_04550 [liaH]; SOLI23_14370 [liaG]; SOLI23_04535 [liaR]
- Oxygen is linked to SOLI23_04720 [resE] (relation type not given)
- SOLI23_04720 [resE] -> SOLI23_04715 [resD] (phosphorylation)
- SOLI23_04715 [resD] => SOLI23_02905 [COX15]
- SOLI23_18135 [vicK] -> SOLI23_10515 [vicR]/SOLI23_18140 [vicR] (phosphorylation)
- Bacitracin is linked to SOLI23_17725 [bceS] (relation type not given)
- SOLI23_17725 [bceS] -> SOLI23_17730 [bceR] (phosphorylation)
- SOLI23_17730 [bceR] => SOLI23_17720 [bceA]; SOLI23_17715 [bceB]
- SOLI23_13805 [rpoN] => SOLI23_00125 [pilA]
- SOLI23_15100 [yxdK] -> SOLI23_15105 [yxdJ] (phosphorylation)
- SOLI23_15105 [yxdJ] => SOLI23_15095 [yxdL]; SOLI23_15090 [yxdM]
- the complex of SOLI23_03695 [cheA]/SOLI23_13610 [cheA] + SOLI23_00670 [mcp] group (SOLI23_00670 [mcp], SOLI23_01270 [mcp], SOLI23_01510 [mcp], SOLI23_04115 [mcp], SOLI23_07790 [mcp], SOLI23_08260 [mcp], SOLI23_10475 [mcp], SOLI23_13155 [mcp], SOLI23_13655 [mcp], SOLI23_13665 [mcp], SOLI23_16015 [mcp], SOLI23_16100 [mcp], SOLI23_17015 [mcp], SOLI23_19265 [mcp]) + SOLI23_03700 [cheW]/SOLI23_10125 [cheW] -> SOLI23_03645 [cheY]; SOLI23_03690 [cheB]; SOLI23_02675 [cheV] (phosphorylation)
- SOLI23_03690 [cheB] -| SOLI23_00670 [mcp] group (demethylation)
- SOLI23_05020 [cheR]/SOLI23_13615 [cheR] -> SOLI23_00670 [mcp] group (methylation)
- SOLI23_08190 [arlS]/SOLI23_10445 [arlS] -> SOLI23_08195 [arlR]/SOLI23_10440 [arlR] (phosphorylation)
- SOLI23_01440 [spo0F] -> SOLI23_11400 [spo0B] (phosphorylation)
- SOLI23_00640 [agrC] -> SOLI23_00645 [agrA] (phosphorylation)
- L-Glutamine is linked to SOLI23_18470 [glnK] (relation type not given)
- SOLI23_18470 [glnK] -> SOLI23_18465 [glnL] (phosphorylation)
- SOLI23_18465 [glnL] => SOLI23_05270 [glsA]
- SOLI23_06860 [yesM] -> SOLI23_06865 [yesN]/SOLI23_19670 [yesN] (phosphorylation)
- SOLI23_02085 [flgM] -| SOLI23_03720 [fliA]

[Genes]
- SOLI23_12315: PAS domain-containing sensor histidine kinase [K07636; EC 2.7.13.3]
- SOLI23_12320: DNA-binding response regulator [K07658]
- SOLI23_09950: alkaline phosphatase [K01077; EC 3.1.3.1]
- SOLI23_10540: phosphate ABC transporter substrate-binding protein [K02040]
- SOLI23_10830: phosphate-binding protein [K02040]
- SOLI23_02120: flagellin [K02406]
- SOLI23_03720: RNA polymerase subunit sigma [K02405]
- SOLI23_15675: flagellar motor protein MotA [K02556]
- SOLI23_19080: histidine kinase [K07646; EC 2.7.13.3]
- SOLI23_00035: transporter [K07793]
- SOLI23_00030: transporter [K07794]
- SOLI23_00025: transporter [K07795]
- SOLI23_04720: histidine kinase [K07651; EC 2.7.13.3]
- SOLI23_04715: DNA-binding response regulator [K07775]
- SOLI23_02905: heme A synthase [K02259; EC 1.17.99.9]
- SOLI23_18135: PAS domain-containing sensor histidine kinase [K07652; EC 2.7.13.3]
- SOLI23_10515: two-component system response regulator [K07668]
- SOLI23_18140: DNA-binding response regulator [K07668]
- SOLI23_18295: chromosomal replication initiation protein DnaA [K02313]
- SOLI23_17725: histidine kinase [K11629; EC 2.7.13.3]
- SOLI23_17730: DNA-binding response regulator [K11630]
- SOLI23_17720: bacitracin ABC transporter ATP-binding protein [K11631]
- SOLI23_17715: ABC transporter permease [K11632]
- SOLI23_15100: histidine kinase [K11633; EC 2.7.13.3]
- SOLI23_15105: DNA-binding response regulator [K11634]
- SOLI23_15095: bacitracin ABC transporter ATP-binding protein [K11635]
- SOLI23_15090: ABC transporter permease [K11636]
- SOLI23_08800: D-Ala-D-Ala carboxypeptidase VanY [K07260; EC 3.4.17.14]
- SOLI23_16800: D-alanyl-D-alanine carboxypeptidase [K07260; EC 3.4.17.14]
- SOLI23_08190: two-component sensor histidine kinase [K18940; EC 2.7.13.3]
- SOLI23_10445: two-component sensor histidine kinase [K18940; EC 2.7.13.3]
- SOLI23_08195: DNA-binding response regulator [K18941]
- SOLI23_10440: DNA-binding response regulator [K18941]
- SOLI23_01440: two-component system response regulator [K02490]
- SOLI23_11400: sporulation protein [K06375; EC 2.7.-.-]
- SOLI23_05365: malate dehydrogenase [K00027; EC 1.1.1.38]
- SOLI23_14135: histidine kinase [K08082; EC 2.7.13.3]
- SOLI23_00640: signal transduction protein [K07706; EC 2.7.13.3]
- SOLI23_00645: DNA-binding response regulator [K07707]
- SOLI23_00190: MFS transporter [K08177]
- SOLI23_18060: transporter [K08177]
- SOLI23_02115: carbon storage regulator [K03563]
- SOLI23_06130: competence protein ComX [K02253]
- SOLI23_06125: hypothetical protein [K07680; EC 2.7.13.3]
- SOLI23_06120: DNA-binding response regulator [K07691]
- SOLI23_02050: histidine kinase [K07777; EC 2.7.13.3]
- SOLI23_02055: DNA-binding response regulator [K07692]
- SOLI23_16510: histidine kinase [K07778; EC 2.7.13.3]
- SOLI23_16505: DNA-binding response regulator [K07693]
- SOLI23_16515: fatty acid desaturase [K10255; EC 1.14.19.23, 1.14.19.45]
- SOLI23_04540: two-component sensor histidine kinase [K07681; EC 2.7.13.3]
- SOLI23_04535: DNA-binding response regulator [K11618]
- SOLI23_04555: ABC transporter permease [K11619]
- SOLI23_04550: hypothetical protein [K11620]
- SOLI23_14370: hypothetical protein [K11621]
- SOLI23_16490: transcriptional regulator [K04751]
- SOLI23_04755: type I glutamate--ammonia ligase [K01915; EC 6.3.1.2]
- SOLI23_11010: type I glutamate--ammonia ligase [K01915; EC 6.3.1.2]
- SOLI23_01395: acetyl-CoA acetyltransferase [K00626; EC 2.3.1.9]
- SOLI23_04575: acetyl-CoA acetyltransferase [K00626; EC 2.3.1.9]
- SOLI23_05460: acetyl-CoA acetyltransferase [K00626; EC 2.3.1.9]
- SOLI23_09585: acetyl-CoA acetyltransferase [K00626; EC 2.3.1.9]
- SOLI23_13785: acetyl-CoA acetyltransferase [K00626; EC 2.3.1.9]
- SOLI23_13805: RNA polymerase sigma-54 factor [K03092]
- SOLI23_00125: Tfp assembly type protein [K02650]
- SOLI23_05020: chemotaxis protein CheR [K00575; EC 2.1.1.80]
- SOLI23_13615: chemotaxis protein CheR [K00575; EC 2.1.1.80]
- SOLI23_00670: chemotaxis protein [K03406]
- SOLI23_01270: chemotaxis protein [K03406]
- SOLI23_01510: chemotaxis protein [K03406]
- SOLI23_04115: chemotaxis protein [K03406]
- SOLI23_07790: hypothetical protein [K03406]
- SOLI23_08260: hypothetical protein [K03406]
- SOLI23_10475: chemotaxis protein [K03406]
- SOLI23_13155: chemotaxis protein [K03406]
- SOLI23_13655: chemotaxis protein [K03406]
- SOLI23_13665: hypothetical protein [K03406]
- SOLI23_16015: chemotaxis protein [K03406]
- SOLI23_16100: chemotaxis protein [K03406]
- SOLI23_17015: chemotaxis protein [K03406]
- SOLI23_19265: chemotaxis protein [K03406]
- SOLI23_03700: chemotaxis protein CheW [K03408]
- SOLI23_10125: chemotaxis protein CheW [K03408]
- SOLI23_03695: chemotaxis protein CheA [K03407; EC 2.7.13.3]
- SOLI23_13610: hybrid sensor histidine kinase/response regulator [K03407; EC 2.7.13.3]
- SOLI23_03645: two-component system response regulator [K03413]
- SOLI23_03690: chemotaxis response regulator protein-glutamate methylesterase [K03412; EC 3.1.1.61, 3.5.1.44]
- SOLI23_02675: chemotaxis protein CheV [K03415]
- SOLI23_03425: C4-dicarboxylate ABC transporter [K11688]
- SOLI23_08075: C4-dicarboxylate ABC transporter substrate-binding protein [K11688]
- SOLI23_13765: hypothetical protein [K11688]
- SOLI23_19610: hypothetical protein [K11688]
- SOLI23_03430: C4-dicarboxylate ABC transporter permease [K11689]
- SOLI23_08070: C4-dicarboxylate ABC transporter permease [K11689]
- SOLI23_13760: hypothetical protein [K11689]
- SOLI23_19615: hypothetical protein [K11689]
- SOLI23_03435: hypothetical protein [K11690]
- SOLI23_08065: C4-dicarboxylate ABC transporter permease [K11690]
- SOLI23_13755: Neu5Ac permease [K11690]
- SOLI23_18470: histidine kinase [K07717; EC 2.7.13.3]
- SOLI23_18465: histidine kinase [K07719]
- SOLI23_05270: glutaminase A [K01425; EC 3.5.1.2]
- SOLI23_06860: signal transduction protein [K07718; EC 2.7.13.3]
- SOLI23_06865: AraC family transcriptional regulator [K07720]
- SOLI23_19670: DNA-binding response regulator [K07720]
- SOLI23_17030: protein tyrosine phosphatase [K25307; EC 3.1.3.48]
- SOLI23_01540: UDP-N-acetyl glucosamine 2-epimerase [K01791; EC 5.1.3.14]
- SOLI23_01690: UDP-N-acetyl-D-mannosamine dehydrogenase [K02472; EC 1.1.1.336]
- SOLI23_02085: flagellar biosynthesis anti-sigma factor FlgM [K02398]

This pathway is Two-component system - Solibacillus silvestris DSM 12223.
KEGG pathway ssil02020
Class: Environmental Information Processing > Signal transduction
